One carbon pool by folate in Anaerococcus lactolyticus S7-1-13
Subsystem of 1284686.3 (emmamglass/ProbioticsAndWomensHealth), a genome-scale metabolic model of Anaerococcus lactolyticus S7-1-13. It holds 12 reactions and 8 genes.
The model file names no subsystems; reactions are grouped by the subsystem or pathway that their identifiers have in BiGG, VMH, KEGG or MetaCyc, so a group may be only a fragment of its pathway.
Identifiers like apr:Apre_1253 are KEGG genes, often of other species, which seem to stand in for this genome's matching genes.

reaction | equation | compartment | EC | gene rule | PMID
5-Formyltetrahydrofolate Cyclo-Ligase | 5-Formyltetrahydrofolate + ATP => 5-10-Methenyltetrahydrofolate + ADP + Phosphate | cytosol | 6.3.3.2 | apr:Apre_1253 | -
N2-Formyl-N1-(5-phospho-D-ribosyl)glycinamide formyltransferase | N-Formyl-GAR + 2 H+ + Tetrahydrofolate <=> H2O + 5-10-Methenyltetrahydrofolate + GAR | cytosol | 2.1.2.2 | gsa:FOC50_00075 | -
Methenyltetrahydrofolate Cyclohydrolase | H+ + 10-Formyltetrahydrofolate <=> H2O + 5-10-Methenyltetrahydrofolate | cytosol | 3.5.4.9 | apr:Apre_1131 | -
Methylenetetrahydrofolate Dehydrogenase (Nadp+) | NADPH + 5-10-Methenyltetrahydrofolate <=> 5-10-Methylenetetrahydrofolate + NADP | cytosol | 1.5.1.5 | apr:Apre_1131 | -
10-Formyltetrahydrofolate:L-methionyl-tRNA N-formyltransferase | 10-Formyltetrahydrofolate + L-Methionyl-tRNA <=> Tetrahydrofolate + N-Formylmethionyl-tRNA + H+ | cytosol | 2.1.2.9 | thef:E1B22_08265 or apr:Apre_0663 | -
Formate--Tetrahydrofolate Ligase | Formate + ATP + Tetrahydrofolate <=> ADP + Phosphate + 10-Formyltetrahydrofolate | cytosol | 6.3.4.3 | gsa:FOC50_00055 or asac:ATHSA_0965 | -
5,6,7,8-Tetrahydrofolate:Nadp+ Oxidoreductase | Folate + 2 NADPH + 2 H+ <=> 2 NADP + Tetrahydrofolate | cytosol | 1.5.1.3 | apr:Apre_1626 | -
5,6,7,8-tetrahydrofolate:NADP+ oxidoreductase | NADP + Tetrahydrofolate <=> NADPH + H+ + Dihydrofolate | cytosol | 1.5.1.3 | apr:Apre_1626 | -
Dihydrofolate:NAD+ oxidoreductase | NAD + Dihydrofolate <=> NADH + H+ + Folate | cytosol | 1.5.1.3 | apr:Apre_1626 | -
5,6,7,8-Tetrahydrofolate:NAD+ oxidoreductase | 2 NAD + Tetrahydrofolate <=> 2 NADH + 2 H+ + Folate | cytosol | 1.5.1.3 | apr:Apre_1626 | -
Dihydrofolate:NADP+ oxidoreductase | NADP + Dihydrofolate <=> NADPH + H+ + Folate | cytosol | 1.5.1.3 | apr:Apre_1626 | -
5,6,7,8-Tetrahydrofolate:NAD+ oxidoreductase | NADH + H+ + Dihydrofolate <=> NAD + Tetrahydrofolate | cytosol | 1.5.1.3 | apr:Apre_1626 | -